AGORA2 Streptococcus sobrinus NIDR 6715 7: genome-scale metabolic model of Streptococcus sobrinus NIDR 6715 7 (version 2.01)
AGORA2 reconstructs the metabolism of human-associated microbes: drafts from KBase/ModelSEED refined with the DEMETER pipeline (Heinken et al. 2023, PMID 36658342).

The model has 954 reactions, 876 metabolites and 536 genes. Metabolites by compartment: cytosol 771, extracellular space 105.

Subsystems (reactions, genes):
- Exchange/demand reaction: 117, 110
- Glycerophospholipid metabolism: 116, 14
- Transport, extracellular: 113, 85
- Fatty acid synthesis: 77, 5
- Nucleotide interconversion: 57, 28
- Cell wall biosynthesis: 47, 21
- Glycolysis/gluconeogenesis: 28, 25
- Pyrimidine synthesis: 23, 16
- Valine, leucine, and isoleucine metabolism: 21, 11
- Methionine and cysteine metabolism: 21, 14
- Folate metabolism: 19, 12
- Peptide metabolism: 18, 2
- Arginine and proline metabolism: 17, 14
- Pyruvate metabolism: 13, 16
- Starch and sucrose metabolism: 13, 10
- Ubiquinone and other terpenoid-quinone biosynthesis: 13, 0
- NAD metabolism: 13, 12
- Citric acid cycle: 12, 5
- Pentose phosphate pathway: 12, 12
- Purine synthesis: 11, 10
- Glycine, serine, alanine, and threonine metabolism: 11, 10
- Pyrimidine catabolism: 11, 6
- Aminosugar metabolism: 10, 9
- Histidine metabolism: 10, 11
- Phenylalanine metabolism: 10, 11
- Purine catabolism: 9, 10
- Terpenoid backbone biosynthesis: 9, 0
- CoA synthesis: 8, 7
- Tryptophan metabolism: 8, 7
- Galactose metabolism: 7, 8
- Alanine and aspartate metabolism: 7, 8
- Vitamin B12 metabolism: 6, 0
- Vitamin B6 metabolism: 5, 4
- Butanoate metabolism: 5, 8
- Squalene and cholesterol synthesis: 5, 5
- Fructose and mannose metabolism: 5, 6
- Vitamin B2 metabolism: 5, 7
- Lysine metabolism: 4, 3
- Urea cycle: 4, 3
- Nucleotide salvage pathway: 4, 4
- Glutathione metabolism: 4, 4
- Tetrahydrobiopterin metabolism: 3, 2
- Cholesterol metabolism: 3, 2
- Glutamate metabolism: 3, 3
- Inositol phosphate metabolism: 3, 1
- Propanoate metabolism: 3, 3
- Tyrosine metabolism: 3, 6
- Unassigned: 3, 2
- Benzoate degradation: 2, 3
- Fatty acid oxidation: 2, 3
- Reactions with no subsystem: 2, 5
- Nucleotide sugar metabolism: 2, 2
- ROS detoxification: 2, 2
- Thiamine metabolism: 2, 3
- Biotin metabolism: 1, 3
- Aminobenzoate degradation: 1, 1
- Heme synthesis: 1, 1
- tRNA Charging: 1, 1
- Miscellaneous: 1, 1
- Biosynthesis of siderophore group nonribosomal peptides: 1, 1
- Glyoxylate and dicarboxylate metabolism: 1, 1
- Oxidative phosphorylation: 1, 1
- Plant polysaccharide degradation: 1, 1
- Lipoate metabolism: 1, 1
- Lipopolysaccharide biosynthesis: 1, 1
- Others: 1, 1
- Sulfur metabolism: 1, 2